Selenoamino acid metabolism in Acinetobacter baumannii strain 470.2122
Subsystem of iCN718 strain model 470.2122, a genome-scale metabolic model of Acinetobacter baumannii strain 470.2122. It holds 7 reactions and 8 genes.

reaction | equation | compartment | EC | gene rule | PMID
Selenocystathionine L-homocysteine-lyase (deaminating), cytosol | H2O + Selenocystathionine -> H+ + Ammonium + Pyruvate + Selenohomocysteine | cytosol | 4.4.1.8 | ABAYE0405 | -
Se-Adenosylselenohomocysteine hydrolase | H2O + Se-Adenosylselenohomocysteine <-> Adenosine + H+ + Selenohomocysteine | cytosol | 3.3.1.1 | ABAYE1142 | -
Se-Adenosylselenohomocysteine hydrolase | H2O + Se-Adenosylselenohomocysteine -> Adenosine + Selenohomocysteine | cytosol | 3.3.1.1 | - | -
Selenomethionine adenosyltransferase | ATP C10H12N5O13P3 + H2O + Selenomethionine -> Phosphate + Diphosphate + Se-Adenosylselenomethionine | cytosol | 2.5.1.6 | ABAYE2118 | -
Selenate adenylyltransferase | ATP C10H12N5O13P3 + H+ + Selenate <-> Adenylylselenate + Diphosphate | cytosol | 2.7.7.4 | ABAYE2790 and ABAYE2791 | -
O3-Acetyl-L-serine acetate-lyase (adding hydrogen sulfide), cytosol | O-Acetyl-L-serine + Selenide -> Acetate + 2 H+ + Selenocysteine | cytosol | 2.5.1.47 | ABAYE3184 or ABAYE3696 | -
Selenocysteine lyase (nadph) | NADPH + Selenocysteine <-> L-Alanine + NADP+ + Selenide | cytosol | - | ABAYE2250 | -